A KEGG organism pathway
Organism: Chelativorans sp. BNC1 (Prokaryotes > Bacteria > Alphaproteobacteria > Chelativorans)
Projected from a reference pathway through KEGG orthologs, so not all of it need apply to this organism.

[Reaction sequence 1]
Step 1: Nitrate => Nitrite. Nitrite + Acceptor + H2O <=> Nitrate + Reduced acceptor (R00798, EC 1.7.99.-). Catalysed by assimilatory nitrate reductase catalytic subunit: Meso_1453.
Step 2: Nitrite => Ammonia. Ammonia + 3 NAD+ + 2 H2O <=> Nitrite + 3 NADH + 3 H+ (R00787, EC 1.7.1.4). Catalysed by nitrite reductase [NAD(P)H] small subunit: Meso_1452; nitrite reductase [NAD(P)H] large subunit: Meso_1451. Alternatively: Ammonia + 3 NADP+ + 2 H2O <=> Nitrite + 3 NADPH + 3 H+ (R00789, EC 1.7.1.4). Catalysed by nitrite reductase [NAD(P)H] small subunit: Meso_1452; nitrite reductase [NAD(P)H] large subunit: Meso_1451.

[Further reactions]
- Nitrite => Nitric oxide. Nitric oxide + H2O + Ferricytochrome c <=> Nitrite + Ferrocytochrome c + H+ (R00783, EC 1.7.2.1). Catalysed by nitrite reductase (NO-forming): Meso_2243, Meso_4273.
- Nitrite => Nitric oxide. Nitric oxide + H2O + Oxidized azurin <=> Nitrite + Reduced azurin + H+ (R00785, EC 1.7.2.1). Catalysed by nitrite reductase (NO-forming): Meso_2243, Meso_4273.

Name of this pathway: Nitrogen cycle - Chelativorans sp. BNC1
KEGG pathway mes01310
Class: Pathway map

[Modules complete in this genome]
- Assimilatory nitrate reduction, nitrate => ammonia (M00531)
